A KEGG organism pathway
Organism: Gloeomargarita lithophora (Prokaryotes > Bacteria > Cyanobacteriota > Gloeomargarita) (part 3 of 6)
Genes are placed on KEGG's reference pathway by orthology. The organism may not use every step.

Reaction sequence 36 (genes listed for only part of it)
(7) (S)-2-Aceto-2-hydroxybutanoate <=> (R)-3-Hydroxy-3-methyl-2-oxopentanoate (R05069, EC 1.1.1.86). Catalysed by ketol-acid reductoisomerase: ilvC.
(8) (R)-3-Hydroxy-3-methyl-2-oxopentanoate => (R)-2,3-Dihydroxy-3-methylpentanoate. (R)-2,3-Dihydroxy-3-methylpentanoate + NADP+ <=> (R)-3-Hydroxy-3-methyl-2-oxopentanoate + NADPH + H+ (R05068, EC 1.1.1.86). Catalysed by ketol-acid reductoisomerase: ilvC.
(9) (R)-2,3-Dihydroxy-3-methylpentanoate <=> (S)-3-Methyl-2-oxopentanoic acid. (R)-2,3-Dihydroxy-3-methylpentanoate <=> (S)-3-Methyl-2-oxopentanoic acid + H2O (R05070, EC 4.2.1.9). Catalysed by dihydroxy-acid dehydratase: ilvD.
(10) (S)-3-Methyl-2-oxopentanoic acid <=> L-Isoleucine. Reaction R02199. No gene is listed for this step.

Reaction sequence 37 (genes listed for only part of it)
(1) GTP <=> Formamidopyrimidine nucleoside triphosphate. Reaction R00428 (folE), as in step 1 of reaction sequence 8.
(2) Formamidopyrimidine nucleoside triphosphate <=> 2,5-Diaminopyrimidine nucleoside triphosphate. Reaction R05046 (folE), as in step 2 of reaction sequence 8.
(3) 2,5-Diaminopyrimidine nucleoside triphosphate <=> 2,5-Diamino-6-(5'-triphosphoryl-3',4'-trihydroxy-2'-oxopentyl)-amino-4-oxopyrimidine. Reaction R05048 (folE), as in step 3 of reaction sequence 8.
(4) 2,5-Diamino-6-(5'-triphosphoryl-3',4'-trihydroxy-2'-oxopentyl)-amino-4-oxopyrimidine <=> 7,8-Dihydroneopterin 3'-triphosphate. Reaction R04639 (folE), as in step 4 of reaction sequence 8.
(5) 7,8-Dihydroneopterin 3'-triphosphate <=> Dihydroneopterin phosphate. Reaction R04638. No gene is listed for this step.
(6) Dihydroneopterin phosphate <=> 7,8-Dihydroneopterin. Reaction R04621. No gene is listed for this step.
(7) 7,8-Dihydroneopterin <=> 6-(Hydroxymethyl)-7,8-dihydropterin. 7,8-Dihydroneopterin <=> Glycolaldehyde + 6-(Hydroxymethyl)-7,8-dihydropterin (R03504, EC 4.1.2.25). Catalysed by 7,8-dihydroneopterin aldolase/epimerase/oxygenase: folB (GlitD10_0139).
(8) 6-(Hydroxymethyl)-7,8-dihydropterin <=> 6-Hydroxymethyl-7,8-dihydropterin diphosphate. ATP + 6-(Hydroxymethyl)-7,8-dihydropterin <=> AMP + 6-Hydroxymethyl-7,8-dihydropterin diphosphate (R03503, EC 2.7.6.3). Catalysed by 2-amino-4-hydroxy-6-hydroxymethyldihydropteridine diphosphokinase: folK (GlitD10_2751).
(9) From the product of step 7: 6-(Hydroxymethyl)-7,8-dihydropterin <=> Dihydropteroate. 6-(Hydroxymethyl)-7,8-dihydropterin + 4-Aminobenzoate <=> Dihydropteroate + H2O (R03066, EC 2.5.1.15). Catalysed by dihydropteroate synthase: folP (GlitD10_1021).
(10) From the product of step 8: 6-Hydroxymethyl-7,8-dihydropterin diphosphate <=> Dihydropteroate. 6-Hydroxymethyl-7,8-dihydropterin diphosphate + 4-Aminobenzoate <=> Diphosphate + Dihydropteroate (R03067, EC 2.5.1.15). Catalysed by dihydropteroate synthase: folP.
(11) Dihydropteroate <=> Dihydrofolate. ATP + Dihydropteroate + L-Glutamate <=> ADP + Orthophosphate + Dihydrofolate (R02237, EC 6.3.2.12, 6.3.2.17). Catalysed by dihydrofolate synthase / folylpolyglutamate synthase: folC (GlitD10_2909).
(12) Dihydrofolate <=> Tetrahydrofolate. Reaction R00936 or R00939. No gene is listed for this step.

Reaction sequence 38 (genes listed for only part of it)
(1) 5-Phospho-alpha-D-ribose 1-diphosphate <=> 1-(5-Phospho-D-ribosyl)-ATP. 1-(5-Phospho-D-ribosyl)-ATP + Diphosphate <=> ATP + 5-Phospho-alpha-D-ribose 1-diphosphate (R01071, EC 2.4.2.17). Catalysed by ATP phosphoribosyltransferase: hisG (GlitD10_2458); ATP phosphoribosyltransferase regulatory subunit: hisZ (GlitD10_0411).
(2) 1-(5-Phospho-D-ribosyl)-ATP <=> Phosphoribosyl-AMP. 1-(5-Phospho-D-ribosyl)-ATP + H2O <=> Phosphoribosyl-AMP + Diphosphate (R04035, EC 3.6.1.31). Catalysed by phosphoribosyl-AMP cyclohydrolase / phosphoribosyl-ATP pyrophosphohydrolase: hisIE (GlitD10_0599).
(3) Phosphoribosyl-AMP <=> 5-(5-Phospho-D-ribosylaminoformimino)-1-(5-phosphoribosyl)-imidazole-4-carboxamide. Phosphoribosyl-AMP + H2O <=> 5-(5-Phospho-D-ribosylaminoformimino)-1-(5-phosphoribosyl)-imidazole-4-carboxamide (R04037, EC 3.5.4.19). Catalysed by phosphoribosyl-AMP cyclohydrolase / phosphoribosyl-ATP pyrophosphohydrolase: hisIE.
(4) 5-(5-Phospho-D-ribosylaminoformimino)-1-(5-phosphoribosyl)-imidazole-4-carboxamide <=> N-(5'-Phospho-D-1'-ribulosylformimino)-5-amino-1-(5''-phospho-D-ribosyl)-4-imidazolecarboxamide (R04640, EC 5.3.1.16). Catalysed by phosphoribosylformimino-5-aminoimidazole carboxamide ribotide isomerase: hisA (GlitD10_1242).
(5) N-(5'-Phospho-D-1'-ribulosylformimino)-5-amino-1-(5''-phospho-D-ribosyl)-4-imidazolecarboxamide <=> D-erythro-1-(Imidazol-4-yl)glycerol 3-phosphate. N-(5'-Phospho-D-1'-ribulosylformimino)-5-amino-1-(5''-phospho-D-ribosyl)-4-imidazolecarboxamide + L-Glutamine <=> D-erythro-1-(Imidazol-4-yl)glycerol 3-phosphate + 1-(5'-Phosphoribosyl)-5-amino-4-imidazolecarboxamide + L-Glutamate (R04558, EC 4.3.2.10). Catalysed by imidazole glycerol-phosphate synthase subunit HisF: hisF-2 (GlitD10_0276); imidazole glycerol-phosphate synthase subunit HisH: hisH (GlitD10_1252).
(6) D-erythro-1-(Imidazol-4-yl)glycerol 3-phosphate <=> 3-(Imidazol-4-yl)-2-oxopropyl phosphate. D-erythro-1-(Imidazol-4-yl)glycerol 3-phosphate <=> 3-(Imidazol-4-yl)-2-oxopropyl phosphate + H2O (R03457, EC 4.2.1.19). Catalysed by imidazoleglycerol-phosphate dehydratase: hisB (GlitD10_0761).
(7) 3-(Imidazol-4-yl)-2-oxopropyl phosphate <=> L-Histidinol phosphate. L-Histidinol phosphate + 2-Oxoglutarate <=> 3-(Imidazol-4-yl)-2-oxopropyl phosphate + L-Glutamate (R03243, EC 2.6.1.9). Catalysed by histidinol-phosphate aminotransferase: hisC (GlitD10_0034).
(8) L-Histidinol phosphate <=> L-Histidinol. Reaction R03013. No gene is listed for this step.
(9) L-Histidinol <=> L-Histidinal. L-Histidinol + NAD+ <=> L-Histidinal + NADH + H+ (R03012, EC 1.1.1.23). Catalysed by histidinol dehydrogenase: hisD (GlitD10_2300).
(10) L-Histidinal <=> L-Histidine. L-Histidinal + H2O + NAD+ <=> L-Histidine + NADH + H+ (R01163, EC 1.1.1.23). Catalysed by histidinol dehydrogenase: hisD.

Reaction sequence 39 (genes listed for only part of it)
(1) Malonyl-[acyl-carrier protein] <=> Malonyl-[acp] methyl ester. S-Adenosyl-L-methionine + Malonyl-[acyl-carrier protein] <=> S-Adenosyl-L-homocysteine + Malonyl-[acp] methyl ester (R09543, EC 2.1.1.197). Catalysed by malonyl-CoA O-methyltransferase: GlitD10_1519.
(2) Malonyl-[acp] methyl ester <=> 3-Ketoglutaryl-[acp] methyl ester. Malonyl-[acp] methyl ester + Malonyl-[acyl-carrier protein] <=> 3-Ketoglutaryl-[acp] methyl ester + CO2 + Acyl-carrier protein (R10115, EC 2.3.1.179). Catalysed by 3-oxoacyl-[acyl-carrier-protein] synthase II: fabF-1, fabF-2.
(3) 3-Ketoglutaryl-[acp] methyl ester <=> 3-Hydroxyglutaryl-[acp] methyl ester. 3-Ketoglutaryl-[acp] methyl ester + NADPH + H+ <=> 3-Hydroxyglutaryl-[acp] methyl ester + NADP+ (R10116, EC 1.1.1.100). Catalysed by 3-oxoacyl-[acyl-carrier protein] reductase: fabG.
(4) 3-Hydroxyglutaryl-[acp] methyl ester <=> Enoylglutaryl-[acp] methyl ester. 3-Hydroxyglutaryl-[acp] methyl ester <=> Enoylglutaryl-[acp] methyl ester + H2O (R10117, EC 4.2.1.59). Catalysed by 3-hydroxyacyl-[acyl-carrier-protein] dehydratase: fabZ.
(5) Enoylglutaryl-[acp] methyl ester <=> Glutaryl-[acp] methyl ester. Enoylglutaryl-[acp] methyl ester + NADPH + H+ <=> Glutaryl-[acp] methyl ester + NADP+ (R10118, EC 1.3.1.10). Catalysed by enoyl-[acyl-carrier protein] reductase I: fabI.
(6) Glutaryl-[acp] methyl ester <=> 3-Ketopimeloyl-[acp] methyl ester. Glutaryl-[acp] methyl ester + Malonyl-[acyl-carrier protein] <=> 3-Ketopimeloyl-[acp] methyl ester + CO2 + Acyl-carrier protein (R10119, EC 2.3.1.179). Catalysed by 3-oxoacyl-[acyl-carrier-protein] synthase II: fabF-1, fabF-2.
(7) 3-Ketopimeloyl-[acp] methyl ester <=> 3-Hydroxypimeloyl-[acp] methyl ester. 3-Ketopimeloyl-[acp] methyl ester + NADPH + H+ <=> 3-Hydroxypimeloyl-[acp] methyl ester + NADP+ (R10120, EC 1.1.1.100). Catalysed by 3-oxoacyl-[acyl-carrier protein] reductase: fabG.
(8) 3-Hydroxypimeloyl-[acp] methyl ester <=> Enoylpimeloyl-[acp] methyl ester. 3-Hydroxypimeloyl-[acp] methyl ester <=> Enoylpimeloyl-[acp] methyl ester + H2O (R10121, EC 4.2.1.59). Catalysed by 3-hydroxyacyl-[acyl-carrier-protein] dehydratase: fabZ.
(9) Enoylpimeloyl-[acp] methyl ester <=> Pimeloyl-[acyl-carrier protein] methyl ester. Enoylpimeloyl-[acp] methyl ester + NADPH + H+ <=> Pimeloyl-[acyl-carrier protein] methyl ester + NADP+ (R10122, EC 1.3.1.10). Catalysed by enoyl-[acyl-carrier protein] reductase I: fabI.
(10) Pimeloyl-[acyl-carrier protein] methyl ester <=> Pimeloyl-[acyl-carrier protein]. Reaction R09725. No gene is listed for this step.

Reaction sequence 40 (genes listed for only part of it)
(1) Uroporphyrinogen III <=> Precorrin 2. Reaction R03194 (cobA, cobA-hemD), as in step 1 of reaction sequence 34.
(2) Precorrin 2 <=> Precorrin 3A. S-Adenosyl-L-methionine + Precorrin 2 <=> S-Adenosyl-L-homocysteine + Precorrin 3A + H+ (R03948, EC 2.1.1.130). Catalysed by precorrin-2/cobalt-factor-2 C20-methyltransferase: cobI-cbiL.
(3) Precorrin 3A <=> Precorrin 3B. Reaction R05217. No gene is listed for this step.
(4) Precorrin 3B <=> Precorrin 4. S-Adenosyl-L-methionine + Precorrin 3B <=> S-Adenosyl-L-homocysteine + Precorrin 4 (R05180, EC 2.1.1.131). Catalysed by cobalt-precorrin 5A hydrolase / cobalt-factor III methyltransferase / precorrin-3B C17-methyltransferase: cbiGH-cobJ.
(5) Precorrin 4 <=> Precorrin 5. S-Adenosyl-L-methionine + Precorrin 4 <=> S-Adenosyl-L-homocysteine + Precorrin 5 (R05181, EC 2.1.1.133). Catalysed by precorrin-4/cobalt-precorrin-4 C11-methyltransferase: cbiF.
(6) Precorrin 5 <=> Precorrin 6X. Reaction R05219. No gene is listed for this step.
(7) Precorrin 6X <=> Precorrin 6Y. Precorrin 6Y + NADP+ <=> Precorrin 6X + NADPH + H+ (R05150, EC 1.3.1.54). Catalysed by precorrin-6A/cobalt-precorrin-6A reductase: cbiJ.
(8) Precorrin 6Y <=> Precorrin 8X. 2 S-Adenosyl-L-methionine + Precorrin 6Y <=> 2 S-Adenosyl-L-homocysteine + Precorrin 8X + CO2 (R05149, EC 2.1.1.132). Catalysed by precorrin-6B C5,15-methyltransferase / cobalt-precorrin-6B C5,C15-methyltransferase: cobL-2.
(9) Precorrin 8X <=> Hydrogenobyrinate (R05177, EC 5.4.99.61). Catalysed by precorrin-8X/cobalt-precorrin-8 methylmutase: cbiC.
(10) Hydrogenobyrinate <=> Hydrogenobyrinate a,c diamide. Hydrogenobyrinate + 2 L-Glutamine + 2 ATP + 2 H2O <=> Hydrogenobyrinate a,c diamide + 2 Orthophosphate + 2 L-Glutamate + 2 ADP (R05224, EC 6.3.5.9). Catalysed by cobyrinic acid a,c-diamide synthase: cobB-cbiA.
(11) Hydrogenobyrinate a,c diamide <=> Cob(II)yrinate a,c diamide. Hydrogenobyrinate a,c diamide + Cobalt ion + ATP + H2O <=> Cob(II)yrinate a,c diamide + Orthophosphate + ADP + H+ (R05227, EC 6.6.1.2). Catalysed by cobaltochelatase CobN: cobN-2 (GlitD10_2938).

Reaction sequence 41 (genes listed for only part of it)
(1) GTP <=> 2,5-Diamino-6-(5-phospho-D-ribosylamino)pyrimidin-4(3H)-one. GTP + 4 H2O <=> Formate + 2,5-Diamino-6-(5-phospho-D-ribosylamino)pyrimidin-4(3H)-one + 2 Orthophosphate (R00425, EC 3.5.4.25). Catalysed by 3,4-dihydroxy 2-butanone 4-phosphate synthase / GTP cyclohydrolase II: ribBA (GlitD10_1412).
(2) 2,5-Diamino-6-(5-phospho-D-ribosylamino)pyrimidin-4(3H)-one <=> 5-Amino-6-(5'-phosphoribosylamino)uracil. 2,5-Diamino-6-(5-phospho-D-ribosylamino)pyrimidin-4(3H)-one + H2O <=> 5-Amino-6-(5'-phosphoribosylamino)uracil + Ammonia (R03459, EC 3.5.4.26). Catalysed by diaminohydroxyphosphoribosylaminopyrimidine deaminase / 5-amino-6-(5-phosphoribosylamino)uracil reductase: ribD (GlitD10_2412).
(3) 5-Amino-6-(5'-phosphoribosylamino)uracil <=> 5-Amino-6-(5'-phospho-D-ribitylamino)uracil. 5-Amino-6-(5'-phospho-D-ribitylamino)uracil + NADP+ <=> 5-Amino-6-(5'-phosphoribosylamino)uracil + NADPH + H+ (R03458, EC 1.1.1.193). Catalysed by diaminohydroxyphosphoribosylaminopyrimidine deaminase / 5-amino-6-(5-phosphoribosylamino)uracil reductase: ribD.
(4) 5-Amino-6-(5'-phospho-D-ribitylamino)uracil <=> 5-Amino-6-(1-D-ribitylamino)uracil. Reaction R07280. No gene is listed for this step.
(5) New starting compound: D-Ribulose 5-phosphate <=> L-3,4-Dihydroxybutan-2-one 4-phosphate. D-Ribulose 5-phosphate <=> L-3,4-Dihydroxybutan-2-one 4-phosphate + Formate (R07281, EC 4.1.99.12). Catalysed by 3,4-dihydroxy 2-butanone 4-phosphate synthase / GTP cyclohydrolase II: ribBA.
(6) 5-Amino-6-(1-D-ribitylamino)uracil + L-3,4-Dihydroxybutan-2-one 4-phosphate <=> 6,7-Dimethyl-8-(D-ribityl)lumazine. 5-Amino-6-(1-D-ribitylamino)uracil + L-3,4-Dihydroxybutan-2-one 4-phosphate <=> 6,7-Dimethyl-8-(D-ribityl)lumazine + 2 H2O + Orthophosphate (R04457, EC 2.5.1.78). Catalysed by 6,7-dimethyl-8-ribityllumazine synthase: GlitD10_1365.
(7) 6,7-Dimethyl-8-(D-ribityl)lumazine <=> Riboflavin. 2 6,7-Dimethyl-8-(D-ribityl)lumazine <=> Riboflavin + 5-Amino-6-(1-D-ribitylamino)uracil (R00066, EC 2.5.1.9). Catalysed by riboflavin synthase: GlitD10_2589.
(8) Riboflavin <=> FMN. ATP + Riboflavin <=> ADP + FMN (R00549, EC 2.7.1.26). Catalysed by riboflavin kinase / FMN adenylyltransferase: ribF (GlitD10_2785).
(9) FMN <=> FAD. ATP + FMN <=> Diphosphate + FAD (R00161, EC 2.7.7.2). Catalysed by riboflavin kinase / FMN adenylyltransferase: ribF.

Reaction sequence 42 (genes listed for only part of it)
(1) Cob(II)yrinate a,c diamide <=> Adenosyl cobyrinate a,c diamide. 2 ATP + 2 Cob(II)yrinate a,c diamide + [Reduced NADPH---hemoprotein reductase] <=> 2 Triphosphate + 2 Adenosyl cobyrinate a,c diamide + [Oxidized NADPH---hemoprotein reductase] (R12184, EC 2.5.1.17). Catalysed by cob(I)alamin adenosyltransferase: btuR-1 (GlitD10_1323); cob(I)alamin adenosyltransferase: btuR-2 (GlitD10_2249), btuR-3 (GlitD10_2746).
(2) Adenosyl cobyrinate a,c diamide <=> Adenosyl cobyrinate hexaamide. Adenosyl cobyrinate a,c diamide + 4 L-Glutamine + 4 ATP + 4 H2O <=> Adenosyl cobyrinate hexaamide + 4 L-Glutamate + 4 Orthophosphate + 4 ADP (R05225, EC 6.3.5.10). Catalysed by adenosylcobyric acid synthase: cbiP (GlitD10_1014).
(3) Adenosyl cobyrinate hexaamide <=> Adenosyl cobinamide. ATP + Adenosyl cobyrinate hexaamide + (R)-1-Aminopropan-2-ol <=> ADP + Orthophosphate + Adenosyl cobinamide (R07302, EC 6.3.1.10). Catalysed by adenosylcobinamide-phosphate synthase: cobD (GlitD10_0170).
(4) Adenosyl cobinamide <=> Adenosyl cobinamide phosphate. Adenosyl cobinamide + ATP <=> Adenosyl cobinamide phosphate + ADP (R05221, EC 2.7.1.156). Catalysed by adenosylcobinamide kinase / adenosylcobinamide-phosphate guanylyltransferase: cobU (GlitD10_2757). Alternatively: Adenosyl cobinamide + GTP <=> Adenosyl cobinamide phosphate + GDP (R06558, EC 2.7.1.156). Catalysed by adenosylcobinamide kinase / adenosylcobinamide-phosphate guanylyltransferase: cobU.
* Alternative to steps 3-4: Adenosyl cobyrinate hexaamide <=> Adenosyl cobinamide phosphate. Adenosyl cobyrinate hexaamide + D-1-Aminopropan-2-ol O-phosphate + ATP <=> Adenosyl cobinamide phosphate + ADP + Orthophosphate (R06529, EC 6.3.1.10). Catalysed by adenosylcobinamide-phosphate synthase: cobD.
(5) Adenosyl cobinamide phosphate <=> Adenosine-GDP-cobinamide. Adenosyl cobinamide phosphate + GTP <=> Adenosine-GDP-cobinamide + Diphosphate (R05222, EC 2.7.7.62). Catalysed by adenosylcobinamide kinase / adenosylcobinamide-phosphate guanylyltransferase: cobU.
(6) New starting compound: Dimethylbenzimidazole <=> N1-(5-Phospho-alpha-D-ribosyl)-5,6-dimethylbenzimidazole. Reaction R04148. No gene is listed for this step.
(7) N1-(5-Phospho-alpha-D-ribosyl)-5,6-dimethylbenzimidazole <=> alpha-Ribazole. Reaction R04594. No gene is listed for this step.
(8) Adenosine-GDP-cobinamide + alpha-Ribazole <=> Cobamide coenzyme. Cobamide coenzyme + GMP <=> Adenosine-GDP-cobinamide + alpha-Ribazole (R05223, EC 2.7.8.26). Catalysed by adenosylcobinamide-GDP ribazoletransferase: cobV (GlitD10_1904).

Reaction sequence 43 (genes listed for only part of it)
(1) D-Glyceraldehyde 3-phosphate + Pyruvate <=> 1-Deoxy-D-xylulose 5-phosphate. Pyruvate + D-Glyceraldehyde 3-phosphate <=> 1-Deoxy-D-xylulose 5-phosphate + CO2 (R05636, EC 2.2.1.7). Catalysed by 1-deoxy-D-xylulose-5-phosphate synthase: dxs (GlitD10_1155).
(2) 1-Deoxy-D-xylulose 5-phosphate <=> 2-C-Methyl-D-erythritol 4-phosphate. 2-C-Methyl-D-erythritol 4-phosphate + NADP+ <=> 1-Deoxy-D-xylulose 5-phosphate + NADPH + H+ (R05688, EC 1.1.1.267). Catalysed by 1-deoxy-D-xylulose-5-phosphate reductoisomerase: dxr (GlitD10_2385).
(3) 2-C-Methyl-D-erythritol 4-phosphate <=> 4-(Cytidine 5'-diphospho)-2-C-methyl-D-erythritol. 2-C-Methyl-D-erythritol 4-phosphate + CTP <=> 4-(Cytidine 5'-diphospho)-2-C-methyl-D-erythritol + Diphosphate (R05633, EC 2.7.7.60). Catalysed by 2-C-methyl-D-erythritol 4-phosphate cytidylyltransferase: ispD (GlitD10_0394).
(4) 4-(Cytidine 5'-diphospho)-2-C-methyl-D-erythritol <=> 2-Phospho-4-(cytidine 5'-diphospho)-2-C-methyl-D-erythritol. 4-(Cytidine 5'-diphospho)-2-C-methyl-D-erythritol + ATP <=> 2-Phospho-4-(cytidine 5'-diphospho)-2-C-methyl-D-erythritol + ADP (R05634, EC 2.7.1.148). Catalysed by 4-diphosphocytidyl-2-C-methyl-D-erythritol kinase: ispE (GlitD10_0548).
(5) 2-Phospho-4-(cytidine 5'-diphospho)-2-C-methyl-D-erythritol <=> 2-C-Methyl-D-erythritol 2,4-cyclodiphosphate. 2-Phospho-4-(cytidine 5'-diphospho)-2-C-methyl-D-erythritol <=> 2-C-Methyl-D-erythritol 2,4-cyclodiphosphate + CMP (R05637, EC 4.6.1.12). Catalysed by 2-C-methyl-D-erythritol 2,4-cyclodiphosphate synthase: ispF (GlitD10_0142).
(6) 2-C-Methyl-D-erythritol 2,4-cyclodiphosphate <=> 1-Hydroxy-2-methyl-2-butenyl 4-diphosphate. 2-C-Methyl-D-erythritol 2,4-cyclodiphosphate + 2 Reduced ferredoxin <=> 1-Hydroxy-2-methyl-2-butenyl 4-diphosphate + H2O + 2 Oxidized ferredoxin (R08689, EC 1.17.7.1). Catalysed by (E)-4-hydroxy-3-methylbut-2-enyl-diphosphate synthase: ispG (GlitD10_2020). Alternatively: 1-Hydroxy-2-methyl-2-butenyl 4-diphosphate + H2O + Oxidized flavodoxin <=> 2-C-Methyl-D-erythritol 2,4-cyclodiphosphate + Reduced flavodoxin (R10859, EC 1.17.7.3). Catalysed by (E)-4-hydroxy-3-methylbut-2-enyl-diphosphate synthase: ispG.
(7) 1-Hydroxy-2-methyl-2-butenyl 4-diphosphate <=> Isopentenyl diphosphate. 1-Hydroxy-2-methyl-2-butenyl 4-diphosphate + 2 Reduced ferredoxin + 2 H+ <=> Isopentenyl diphosphate + 2 Oxidized ferredoxin + H2O (R05884, EC 1.17.7.4). Catalysed by 4-hydroxy-3-methylbut-2-en-1-yl diphosphate reductase: ispH (GlitD10_1481).
(8) Isopentenyl diphosphate <=> Dimethylallyl diphosphate. Reaction R01123. No gene is listed for this step.

Reaction sequence 44 (genes listed for only part of it)
(1) Phosphoenolpyruvate + D-Erythrose 4-phosphate <=> 2-Dehydro-3-deoxy-D-arabino-heptonate 7-phosphate. Phosphoenolpyruvate + D-Erythrose 4-phosphate + H2O <=> 2-Dehydro-3-deoxy-D-arabino-heptonate 7-phosphate + Orthophosphate (R01826, EC 2.5.1.54). Catalysed by 3-deoxy-7-phosphoheptulonate synthase: aroA-1 (GlitD10_0192).
(2) 2-Dehydro-3-deoxy-D-arabino-heptonate 7-phosphate <=> 3-Dehydroquinate. 2-Dehydro-3-deoxy-D-arabino-heptonate 7-phosphate <=> 3-Dehydroquinate + Orthophosphate (R03083, EC 4.2.3.4). Catalysed by 3-dehydroquinate synthase: aroB (GlitD10_2616).
(3) 3-Dehydroquinate <=> 3-Dehydroshikimate. 3-Dehydroquinate <=> 3-Dehydroshikimate + H2O (R03084, EC 4.2.1.10). Catalysed by 3-dehydroquinate dehydratase II: qutE (GlitD10_2640).
(4) 3-Dehydroshikimate <=> Shikimate. Reaction R02413. No gene is listed for this step.
(5) Shikimate <=> Shikimate 3-phosphate. ATP + Shikimate <=> ADP + Shikimate 3-phosphate (R02412, EC 2.7.1.71). Catalysed by shikimate kinase: aroL (GlitD10_2861).
(6) Shikimate 3-phosphate <=> 5-O-(1-Carboxyvinyl)-3-phosphoshikimate. Phosphoenolpyruvate + Shikimate 3-phosphate <=> Orthophosphate + 5-O-(1-Carboxyvinyl)-3-phosphoshikimate (R03460, EC 2.5.1.19). Catalysed by 3-phosphoshikimate 1-carboxyvinyltransferase: aroA-2 (GlitD10_1503).
(7) 5-O-(1-Carboxyvinyl)-3-phosphoshikimate <=> Chorismate. 5-O-(1-Carboxyvinyl)-3-phosphoshikimate <=> Chorismate + Orthophosphate (R01714, EC 4.2.3.5). Catalysed by chorismate synthase: aroC (GlitD10_2274).

Reaction sequence 45
(1) L-Glutamine <=> Carbamoyl phosphate. Reaction R00575 (GlitD10_2908, GlitD10_0109), as in step 2 of reaction sequence 13.
(2) Carbamoyl phosphate <=> N-Carbamoyl-L-aspartate. Carbamoyl phosphate + L-Aspartate <=> Orthophosphate + N-Carbamoyl-L-aspartate (R01397, EC 2.1.3.2). Catalysed by aspartate carbamoyltransferase catalytic subunit: GlitD10_0692.
(3) N-Carbamoyl-L-aspartate <=> (S)-Dihydroorotate. (S)-Dihydroorotate + H2O <=> N-Carbamoyl-L-aspartate (R01993, EC 3.5.2.3). Catalysed by dihydroorotase: pyrC-1 (GlitD10_0315), pyrC-2 (GlitD10_0652).
(4) (S)-Dihydroorotate <=> Orotate. (S)-Dihydroorotate + Quinone <=> Orotate + Hydroquinone (R01868, EC 1.3.5.2). Catalysed by dihydroorotate dehydrogenase: pyrD (GlitD10_2836).
(5) Orotate + 5-Phospho-alpha-D-ribose 1-diphosphate <=> Orotidine 5'-phosphate. Orotidine 5'-phosphate + Diphosphate <=> Orotate + 5-Phospho-alpha-D-ribose 1-diphosphate (R01870, EC 2.4.2.10). Catalysed by orotate phosphoribosyltransferase: pyrE (GlitD10_1834).
(6) Orotidine 5'-phosphate <=> UMP. Orotidine 5'-phosphate <=> UMP + CO2 (R00965, EC 4.1.1.23). Catalysed by orotidine-5'-phosphate decarboxylase: pyrF (GlitD10_1143).

Reaction sequence 46 (genes listed for only part of it)
(1) Chorismate <=> 4-Hydroxybenzoate. 4-Hydroxybenzoate + Pyruvate <=> Chorismate (R01302, EC 4.1.3.40). Catalysed by chorismate lyase: GlitD10_1839.
(2) 4-Hydroxybenzoate + all-trans-Polyprenyl diphosphate <=> 4-Hydroxy-3-polyprenylbenzoate. all-trans-Polyprenyl diphosphate + 4-Hydroxybenzoate <=> 4-Hydroxy-3-polyprenylbenzoate + Diphosphate (R05000, EC 2.5.1.39). Catalysed by 4-hydroxybenzoate polyprenyltransferase: ubiA (GlitD10_2974).
(3) 4-Hydroxy-3-polyprenylbenzoate <=> 2-Polyprenylphenol. 2-Polyprenylphenol + CO2 <=> 4-Hydroxy-3-polyprenylbenzoate (R04985, EC 4.1.1.98). Catalysed by 4-hydroxy-3-polyprenylbenzoate decarboxylase: ubiD (GlitD10_0725); flavin prenyltransferase: ubiX (GlitD10_0884).
(4) 2-Polyprenylphenol <=> 2-Polyprenyl-6-hydroxyphenol. Reaction R08768. No gene is listed for this step.
(5) 2-Polyprenyl-6-hydroxyphenol <=> 2-Polyprenyl-6-methoxyphenol. 2-Polyprenyl-6-hydroxyphenol + S-Adenosyl-L-methionine <=> 2-Polyprenyl-6-methoxyphenol + S-Adenosyl-L-homocysteine (R08769, EC 2.1.1.222). Catalysed by 2-polyprenyl-6-hydroxyphenyl methylase / 3-demethylubiquinone-9 3-methyltransferase: ubiG (GlitD10_2478).
(6) 2-Polyprenyl-6-methoxyphenol <=> 2-Methoxy-6-all-trans-polyprenyl-1,4-benzoquinol. 2-Polyprenyl-6-methoxyphenol + Oxygen <=> 2-Methoxy-6-all-trans-polyprenyl-1,4-benzoquinol + H2O (R12658, EC 1.14.13.-). Catalysed by 2-octaprenyl-6-methoxyphenol hydroxylase: ubiH (GlitD10_1695).
(7) 2-Methoxy-6-all-trans-polyprenyl-1,4-benzoquinol <=> 5-Methoxy-2-methyl-3-(all-trans-polyprenyl)benzene-1,4-diol. Reaction R09737. No gene is listed for this step.
(8) 5-Methoxy-2-methyl-3-(all-trans-polyprenyl)benzene-1,4-diol <=> 3-Demethylubiquinol. Reaction R12067. No gene is listed for this step.
(9) 3-Demethylubiquinol <=> Ubiquinol. S-Adenosyl-L-methionine + 3-Demethylubiquinol <=> S-Adenosyl-L-homocysteine + Ubiquinol (R12657, EC 2.1.1.64). Catalysed by 2-polyprenyl-6-hydroxyphenyl methylase / 3-demethylubiquinone-9 3-methyltransferase: ubiG.

Reaction sequence 47 (genes listed for only part of it)
(1) D-Fructose 6-phosphate <=> D-Glucosamine 6-phosphate. L-Glutamine + D-Fructose 6-phosphate <=> L-Glutamate + D-Glucosamine 6-phosphate (R00768, EC 2.6.1.16). Catalysed by glutamine---fructose-6-phosphate transaminase (isomerizing): glmS (GlitD10_0400).
(2) D-Glucosamine 6-phosphate <=> alpha-D-Glucosamine 1-phosphate. Reaction R02060. No gene is listed for this step.
(3) alpha-D-Glucosamine 1-phosphate <=> N-Acetyl-alpha-D-glucosamine 1-phosphate. Acetyl-CoA + alpha-D-Glucosamine 1-phosphate <=> CoA + N-Acetyl-alpha-D-glucosamine 1-phosphate (R05332, EC 2.3.1.157). Catalysed by bifunctional UDP-N-acetylglucosamine pyrophosphorylase / glucosamine-1-phosphate N-acetyltransferase: glmU (GlitD10_1200).
(4) N-Acetyl-alpha-D-glucosamine 1-phosphate <=> UDP-N-acetyl-alpha-D-glucosamine. UTP + N-Acetyl-alpha-D-glucosamine 1-phosphate <=> Diphosphate + UDP-N-acetyl-alpha-D-glucosamine (R00416, EC 2.7.7.23). Catalysed by bifunctional UDP-N-acetylglucosamine pyrophosphorylase / glucosamine-1-phosphate N-acetyltransferase: glmU.
(5) UDP-N-acetyl-alpha-D-glucosamine <=> UDP-N-acetyl-3-(1-carboxyvinyl)-D-glucosamine. Phosphoenolpyruvate + UDP-N-acetyl-alpha-D-glucosamine <=> UDP-N-acetyl-3-(1-carboxyvinyl)-D-glucosamine + Orthophosphate (R00660, EC 2.5.1.7). Catalysed by UDP-N-acetylglucosamine 1-carboxyvinyltransferase: murA (GlitD10_1011).
(6) UDP-N-acetyl-3-(1-carboxyvinyl)-D-glucosamine <=> UDP-N-acetylmuramate. UDP-N-acetylmuramate + NAD+ <=> UDP-N-acetyl-3-(1-carboxyvinyl)-D-glucosamine + NADH + H+ (R03191, EC 1.3.1.98). Catalysed by UDP-N-acetylmuramate dehydrogenase: murB (GlitD10_2469). Alternatively: UDP-N-acetylmuramate + NADP+ <=> UDP-N-acetyl-3-(1-carboxyvinyl)-D-glucosamine + NADPH + H+ (R03192, EC 1.3.1.98). Catalysed by UDP-N-acetylmuramate dehydrogenase: murB.

Reaction sequence 48 (genes listed for only part of it)
(1) Sulfur-carrier protein <=> Adenylyl-[sulfur-carrier protein]. Reaction R07459. No gene is listed for this step.
(2) Adenylyl-[sulfur-carrier protein] <=> Thiocarboxy-[sulfur-carrier protein]. Reaction R07461. No gene is listed for this step.
(3) New starting compound: Glycine <=> Iminoglycine. Glycine + Oxygen <=> Iminoglycine + Hydrogen peroxide (R07463, EC 1.4.3.19). Catalysed by glycine oxidase: thiO (GlitD10_1663).
(4) 1-Deoxy-D-xylulose 5-phosphate + Iminoglycine + Thiocarboxy-[sulfur-carrier protein] <=> 2-[(2R,5Z)-2-Carboxy-4-methylthiazol-5(2H)-ylidene]ethyl phosphate. 1-Deoxy-D-xylulose 5-phosphate + Iminoglycine + Thiocarboxy-[sulfur-carrier protein] <=> 2-[(2R,5Z)-2-Carboxy-4-methylthiazol-5(2H)-ylidene]ethyl phosphate + Sulfur-carrier protein + 2 H2O (R10247, EC 2.8.1.10). Catalysed by thiazole synthase: thiG (GlitD10_1849).
(5) 2-[(2R,5Z)-2-Carboxy-4-methylthiazol-5(2H)-ylidene]ethyl phosphate <=> 2-(2-Carboxy-4-methylthiazol-5-yl)ethyl phosphate. Reaction R09977. No gene is listed for this step.
(6) New starting compound: Aminoimidazole ribotide <=> 4-Amino-2-methyl-5-(phosphooxymethyl)pyrimidine. Aminoimidazole ribotide + S-Adenosyl-L-methionine <=> 4-Amino-2-methyl-5-(phosphooxymethyl)pyrimidine + 5'-Deoxyadenosine + L-Methionine + Formate + CO (R03472, EC 4.1.99.17). Catalysed by phosphomethylpyrimidine synthase: thiC (GlitD10_1465).
(7) 4-Amino-2-methyl-5-(phosphooxymethyl)pyrimidine <=> 4-Amino-5-hydroxymethyl-2-methylpyrimidine diphosphate. Reaction R04509. No gene is listed for this step.
(8) 4-Amino-5-hydroxymethyl-2-methylpyrimidine diphosphate + 2-(2-Carboxy-4-methylthiazol-5-yl)ethyl phosphate <=> Thiamin monophosphate. 4-Amino-5-hydroxymethyl-2-methylpyrimidine diphosphate + 2-(2-Carboxy-4-methylthiazol-5-yl)ethyl phosphate <=> Thiamin monophosphate + Diphosphate + CO2 (R10712, EC 2.5.1.3). Catalysed by thiamine-phosphate pyrophosphorylase: thiE (GlitD10_1134).
(9) Thiamin monophosphate <=> Thiamin diphosphate. ATP + Thiamin monophosphate <=> ADP + Thiamin diphosphate (R00617, EC 2.7.4.16). Catalysed by thiamine-monophosphate kinase: thiL (GlitD10_0760).

Reaction sequence 49 (genes listed for only part of it)
(1) ADP <=> dADP. Reaction R02017. No gene is listed for this step.
(2) dADP <=> dATP. ATP + dADP <=> ADP + dATP (R01137, EC 2.7.4.6). Catalysed by nucleoside-diphosphate kinase: ndk.
(3) New starting compound: GDP <=> dGDP. Reaction R02019. No gene is listed for this step.
(4) dGDP <=> dGTP. ATP + dGDP <=> ADP + dGTP (R01857, EC 2.7.4.6). Catalysed by nucleoside-diphosphate kinase: ndk.
(5) New starting compound: CDP <=> dCDP. Reaction R02024. No gene is listed for this step.
(6) dCDP <=> dCTP. ATP + dCDP <=> ADP + dCTP (R02326, EC 2.7.4.6). Catalysed by nucleoside-diphosphate kinase: ndk.
(7) New starting compound: UDP <=> dUDP. Reaction R02018. No gene is listed for this step.

The pathway described above: Metabolic pathways - Gloeomargarita lithophora
KEGG pathway glt01100
